Arginine and proline metabolism in Caulobacter vibrioides CB15
Subsystem of Caulobacter crescentus CB15 (ModelSEED/ProjectNotebooks), a genome-scale metabolic model of Caulobacter vibrioides CB15. It holds 27 reactions and 25 genes.
The model file names no subsystems; reactions are grouped by the subsystem or pathway that their identifiers have in BiGG, VMH, KEGG or MetaCyc, so a group may be only a fragment of its pathway.

reaction | equation | compartment | EC | gene rule | PMID
rxn05126 | NAD + H2O + gamma-glutamyl-gamma-butyraldehyde <-> NADH + gamma-Glutamyl-GABA + 2 H+ | cytosol | 1.2.1.- | peg_3115 | -
rxn05127: gamma-glutamyl-gamma aminobutyric acid dehydrogenase | NADP + H2O + gamma-glutamyl-gamma-butyraldehyde <-> gamma-Glutamyl-GABA + NADPH + 2 H+ | cytosol | 1.2.1.- | peg_3115 | -
rxn00931: L-Proline:NADP+ 5-oxidoreductase | L-Proline + NADP <-> NADPH + H+ + 1-Pyrroline-5-carboxylate | cytosol | 1.5.1.2 | peg_493 | -
rxn00929: L-Proline:NAD+ 5-oxidoreductase | L-Proline + NAD <-> NADH + H+ + 1-Pyrroline-5-carboxylate | cytosol | 1.5.1.2 | peg_493 | -
rxn09188: Proline dehydrogenase | L-Proline + FAD <-> FADH2 + 1-Pyrroline-5-carboxylate | cytosol | 1.5.99.8 | peg_801 | -
rxn01637: N2-Acetyl-L-ornithine:2-oxoglutarate aminotransferase | 2-Oxoglutarate + N-Acetylornithine <-> L-Glutamate + 2-Acetamido-5-oxopentanoate | cytosol | 2.6.1.11 | peg_582 or peg_2226 | -
rxn01636: N2-Acetyl-L-ornithine:L-glutamate N-acetyltransferase | L-Glutamate + N-Acetylornithine <-> N-Acetyl-L-glutamate + Ornithine | cytosol | 2.3.1.35 | peg_3040 | -
rxn01019: Carbamoyl-phosphate:L-ornithine carbamoyltransferase | Carbamoylphosphate + Ornithine -> Citrulline + Phosphate + 2 H+ | cytosol | 2.1.3.3 | peg_2225 | -
rxn00470: L-Ornithine carboxy-lyase | H+ + Ornithine -> CO2 + Putrescine | cytosol | 4.1.1.17 | peg_359 | -
rxn00469: N2-Acetyl-L-ornithine amidohydrolase | H2O + N-Acetylornithine <-> Acetate + Ornithine | cytosol | 3.5.1.14, 3.5.1.16 | peg_3605 | -
rxn01917: ATP:N-acetyl-L-glutamate 5-phosphotransferase | ATP + N-Acetyl-L-glutamate + H+ <-> n-acetylglutamyl-phosphate + ADP | cytosol | 2.7.2.8 | peg_3457 or peg_282 | -
rxn02465: N-Acetyl-L-glutamate-5-semialdehyde:NADP+ 5-oxidoreductase | n-acetylglutamyl-phosphate + NADPH -> NADP + Phosphate + 2-Acetamido-5-oxopentanoate | cytosol | 1.2.1.38 | peg_1371 | -
rxn00179: ATP:L-glutamate 5-phosphotransferase | ATP + L-Glutamate + H+ <-> ADP + L-Glutamyl 5-phosphate | cytosol | 2.7.2.11 | peg_313 | -
rxn02373: L-Glutamate-5-semialdehyde:NADP+ 5-oxidoreductase (phosphorylationg) | NADPH + L-Glutamyl 5-phosphate -> L-Glutamate5-semialdehyde + NADP + Phosphate | cytosol | 1.2.1.41 | peg_3404 | -
rxn02374: L-glutamate 5-semialdehyde dehydratase (spontaneous) | L-Glutamate5-semialdehyde -> H2O + H+ + 1-Pyrroline-5-carboxylate | cytosol | - | none (spontaneous) | -
rxn00183: L-Glutamate 5-semialdehyde:NAD+ oxidoreductase | L-Glutamate5-semialdehyde + NAD + H2O <-> NADH + L-Glutamate + 2 H+ | cytosol | 1.2.1.88, 1.5.1.12 | peg_801 | -
rxn00192: Acetyl-CoA:L-glutamate N-acetyltransferase | L-Glutamate + Acetyl-CoA -> N-Acetyl-L-glutamate + H+ + CoA | cytosol | 2.3.1.1 | peg_3040 | -
rxn00560: Urea:carbon-dioxide ligase (ADP-forming) | ATP + Urea + H2CO3 -> Phosphate + ADP + Allophanate + H+ | cytosol | 6.3.4.6 | peg_1817 | -
rxn01851: 4-aminobutanal:NAD+ 1-oxidoreductase | NAD + H2O + 4-Aminobutanal <-> NADH + GABA + 2 H+ | cytosol | 1.2.1.-, 1.2.1.19, 1.2.1.3 | peg_418 or peg_1836 | -
rxn01459: 4-Aminobutyraldehyde:NAD+ oxidoreductase | NADP + H2O + 4-Aminobutanal <-> GABA + NADPH + 2 H+ | cytosol | 1.2.1.3 | peg_418 or peg_1836 | -
rxn03422: N-succinyl-L-glutamate 5-semialdehyde:NAD+ oxidoreductase | NAD + H2O + N-Succinyl-L-glutamate 5-semialdehyde <-> NADH + N-Succinyl-L-glutamate + 2 H+ | cytosol | 1.2.1.-, 1.2.1.71 | peg_1598 or peg_580 | -
rxn02359: trans-4-Hydroxy-L-proline:NAD+ oxidoreductase | trans-4-Hydroxy-L-proline + FAD <-> FADH2 + 3-Hydroxy-L-1-pyrroline-5-carboxylate | cytosol | 1.5.-.- | peg_801 | -
rxn00601: succinyl-CoA:L-arginine N2-succinyltransferase | Succinyl-CoA + L-Arginine -> N2-Succinyl-L-arginine + H+ + CoA | cytosol | 2.3.1.109 | peg_1597 or peg_579 | -
rxn02927: N2-succinyl-L-arginine iminohydrolase (decarboxylating) | N2-Succinyl-L-arginine + 2 H2O + 2 H+ -> 2 NH3 + N2-Succinyl-L-ornithine + CO2 | cytosol | 2.6.1.69, 3.5.3.23 | peg_581 or peg_1599 | -
rxn00405: L-Arginine carboxy-lyase | H+ + L-Arginine -> Agmatine + CO2 | cytosol | 4.1.1.19 | peg_359 | -
rxn01029: Agmatine iminohydrolase | H2O + Agmatine -> NH3 + N-Carbamoylputrescine | cytosol | 3.5.3.12 | peg_210 | -
rxn00853: N-Carbamoylputrescine amidohydrolase | H2O + 2 H+ + N-Carbamoylputrescine -> NH3 + CO2 + Putrescine | cytosol | 3.5.1.53 | peg_211 | -

Genes: peg_3115, peg_493, peg_3040, peg_582, peg_2226, peg_1817, peg_581, peg_1599, peg_418, peg_1836, peg_1598, peg_580, peg_313, peg_210, peg_801, peg_2225, peg_3404, peg_3457, peg_282, peg_211, peg_1597, peg_579, peg_359, peg_1371, peg_3605